A KEGG organism pathway
Organism: Macrococcus brunensis (Prokaryotes > Bacteria > Bacilli > Macrococcus) (part 3 of 6)
Derived from the reference map by orthology, which does not show that the pathway is active here.

Reaction sequence 38:
(5) Porphobilinogen <=> Hydroxymethylbilane. Reaction R00084 (hemC), as in step 4 of reaction sequence 11.
(6) Hydroxymethylbilane <=> Uroporphyrinogen III. Reaction R03165 (MGG13_07520), as in step 5 of reaction sequence 11.
(7) Uroporphyrinogen III <=> Coproporphyrinogen III. Reaction R03197 (hemE), as in step 6 of reaction sequence 11.
(8) Coproporphyrinogen III <=> Protoporphyrinogen IX. Coproporphyrinogen III + 2 S-Adenosyl-L-methionine <=> Protoporphyrinogen IX + 2 CO2 + 2 L-Methionine + 2 5'-Deoxyadenosine (R06895, EC 1.3.98.3). Catalysed by oxygen-independent coproporphyrinogen III oxidase: MGG13_08635.
(9) Protoporphyrinogen IX <=> Protoporphyrin. Protoporphyrinogen IX + 3 Oxygen <=> Protoporphyrin + 3 Hydrogen peroxide (R03222, EC 1.3.3.4). Catalysed by protoporphyrinogen/coproporphyrinogen III oxidase: MGG13_08565.
(10) Protoporphyrin <=> Heme. Protoporphyrin + Fe2+ <=> Heme + 2 H+ (R00310, EC 4.98.1.1). Catalysed by protoporphyrin/coproporphyrin ferrochelatase: hemH.

Reaction sequence 39 (genes listed for only part of it):
(1) Acetyl-CoA <=> Pyruvate. Reaction R01196 (MGG13_05365, MGG13_05370), as in the alternative to steps 1-3 of reaction sequence 32.
(2) Pyruvate <=> Phosphoenolpyruvate. ATP + Pyruvate + Orthophosphate <=> AMP + Phosphoenolpyruvate + Diphosphate (R00206, EC 2.7.9.1). Catalysed by pyruvate, orthophosphate dikinase: ppdK (MGG13_01985).
(3) Phosphoenolpyruvate <=> Oxaloacetate. Reaction R00345. No gene is listed for this step.
  Alternative to steps 2-3: Pyruvate <=> Oxaloacetate. ATP + Pyruvate + HCO3- <=> ADP + Orthophosphate + Oxaloacetate (R00344, EC 6.4.1.1). Catalysed by pyruvate carboxylase: MGG13_04410.
(4) Oxaloacetate <=> (S)-Malate. Reaction R00342. No gene is listed for this step.
(5) (S)-Malate <=> Fumarate. Reaction R01082 (fumC), as in step 9 of reaction sequence 2.
(6) Fumarate <=> Succinate. Reaction R02164 (sdhA, sdhB, MGG13_07600), as in step 8 of reaction sequence 2.
(7) Succinate <=> Succinyl-CoA. Reaction R00405 (sucD, sucC), as in step 7 of reaction sequence 2.
(8) Succinyl-CoA <=> 2-Oxoglutarate. Reaction R01197 (MGG13_05365, MGG13_05370), as in the alternative to steps 4-5 of reaction sequence 2.
(9) 2-Oxoglutarate <=> Isocitrate. Reaction R00267 (icd), as in step 3 of reaction sequence 2.
(10) Isocitrate <=> cis-Aconitate. Reaction R01900 (acnA), as in step 2 of reaction sequence 2.
(11) cis-Aconitate <=> Citrate. Reaction R01325 (acnA), as in step 2 of reaction sequence 2.
(12) Citrate <=> (3S)-Citryl-CoA. Reaction R01322. No gene is listed for this step.
(13) (3S)-Citryl-CoA <=> Oxaloacetate + Acetyl-CoA. Reaction R00354. No gene is listed for this step.

Reaction sequence 40 (genes listed for only part of it):
(1) L-Aspartate <=> 4-Phospho-L-aspartate. ATP + L-Aspartate <=> ADP + 4-Phospho-L-aspartate (R00480, EC 2.7.2.4). Catalysed by aspartate kinase: MGG13_01815, MGG13_05795.
(2) 4-Phospho-L-aspartate <=> L-Aspartate 4-semialdehyde. L-Aspartate 4-semialdehyde + Orthophosphate + NADP+ <=> 4-Phospho-L-aspartate + NADPH + H+ (R02291, EC 1.2.1.11). Catalysed by aspartate-semialdehyde dehydrogenase: MGG13_01820.
(3) L-Aspartate 4-semialdehyde <=> (2S,4S)-4-Hydroxy-2,3,4,5-tetrahydrodipicolinate. L-Aspartate 4-semialdehyde + Pyruvate <=> (2S,4S)-4-Hydroxy-2,3,4,5-tetrahydrodipicolinate + H2O (R10147, EC 4.3.3.7). Catalysed by 4-hydroxy-tetrahydrodipicolinate synthase: dapA (MGG13_01825).
(4) (2S,4S)-4-Hydroxy-2,3,4,5-tetrahydrodipicolinate <=> 2,3,4,5-Tetrahydrodipicolinate. 2,3,4,5-Tetrahydrodipicolinate + NAD+ + H2O <=> (2S,4S)-4-Hydroxy-2,3,4,5-tetrahydrodipicolinate + NADH + H+ (R04198, EC 1.17.1.8). Catalysed by 4-hydroxy-tetrahydrodipicolinate reductase: dapB (MGG13_01830). Alternatively: 2,3,4,5-Tetrahydrodipicolinate + NADP+ + H2O <=> (2S,4S)-4-Hydroxy-2,3,4,5-tetrahydrodipicolinate + NADPH + H+ (R04199, EC 1.17.1.8). Catalysed by 4-hydroxy-tetrahydrodipicolinate reductase: dapB.
(5) 2,3,4,5-Tetrahydrodipicolinate <=> N-Acetyl-L-2-amino-6-oxopimelate. 2,3,4,5-Tetrahydrodipicolinate + Acetyl-CoA + H2O <=> N-Acetyl-L-2-amino-6-oxopimelate + CoA (R04364, EC 2.3.1.89). Catalysed by tetrahydrodipicolinate N-acetyltransferase: dapD (MGG13_01835).
(6) N-Acetyl-L-2-amino-6-oxopimelate <=> N6-Acetyl-LL-2,6-diaminoheptanedioate. N6-Acetyl-LL-2,6-diaminoheptanedioate + 2-Oxoglutarate <=> N-Acetyl-L-2-amino-6-oxopimelate + L-Glutamate (R04467, EC 2.6.1.-). Catalysed by aminotransferase: MGG13_01855, MGG13_08755.
(7) N6-Acetyl-LL-2,6-diaminoheptanedioate <=> LL-2,6-Diaminoheptanedioate. Reaction R02733. No gene is listed for this step.
(8) LL-2,6-Diaminoheptanedioate <=> meso-2,6-Diaminoheptanedioate. Reaction R02735. No gene is listed for this step.
(9) meso-2,6-Diaminoheptanedioate <=> L-Lysine. meso-2,6-Diaminoheptanedioate <=> L-Lysine + CO2 (R00451, EC 4.1.1.20). Catalysed by diaminopimelate decarboxylase: lysA (MGG13_01850).

Reaction sequence 41 (genes listed for only part of it):
(1) Malonyl-[acyl-carrier protein] <=> Malonyl-[acp] methyl ester. Reaction R09543. No gene is listed for this step.
(2) Malonyl-[acp] methyl ester <=> 3-Ketoglutaryl-[acp] methyl ester. Malonyl-[acp] methyl ester + Malonyl-[acyl-carrier protein] <=> 3-Ketoglutaryl-[acp] methyl ester + CO2 + Acyl-carrier protein (R10115, EC 2.3.1.179). Catalysed by 3-oxoacyl-[acyl-carrier-protein] synthase II: fabF.
(3) 3-Ketoglutaryl-[acp] methyl ester <=> 3-Hydroxyglutaryl-[acp] methyl ester. 3-Ketoglutaryl-[acp] methyl ester + NADPH + H+ <=> 3-Hydroxyglutaryl-[acp] methyl ester + NADP+ (R10116, EC 1.1.1.100). Catalysed by 3-oxoacyl-[acyl-carrier protein] reductase: MGG13_02060, MGG13_02720, fabG, MGG13_05305.
(4) 3-Hydroxyglutaryl-[acp] methyl ester <=> Enoylglutaryl-[acp] methyl ester. 3-Hydroxyglutaryl-[acp] methyl ester <=> Enoylglutaryl-[acp] methyl ester + H2O (R10117, EC 4.2.1.59). Catalysed by 3-hydroxyacyl-[acyl-carrier-protein] dehydratase: fabZ.
(5) Enoylglutaryl-[acp] methyl ester <=> Glutaryl-[acp] methyl ester. Enoylglutaryl-[acp] methyl ester + NADPH + H+ <=> Glutaryl-[acp] methyl ester + NADP+ (R10118, EC 1.3.1.10). Catalysed by enoyl-[acyl-carrier protein] reductase I: fabI.
(6) Glutaryl-[acp] methyl ester <=> 3-Ketopimeloyl-[acp] methyl ester. Glutaryl-[acp] methyl ester + Malonyl-[acyl-carrier protein] <=> 3-Ketopimeloyl-[acp] methyl ester + CO2 + Acyl-carrier protein (R10119, EC 2.3.1.179). Catalysed by 3-oxoacyl-[acyl-carrier-protein] synthase II: fabF.
(7) 3-Ketopimeloyl-[acp] methyl ester <=> 3-Hydroxypimeloyl-[acp] methyl ester. 3-Ketopimeloyl-[acp] methyl ester + NADPH + H+ <=> 3-Hydroxypimeloyl-[acp] methyl ester + NADP+ (R10120, EC 1.1.1.100). Catalysed by 3-oxoacyl-[acyl-carrier protein] reductase: MGG13_02060, MGG13_02720, fabG, MGG13_05305.
(8) 3-Hydroxypimeloyl-[acp] methyl ester <=> Enoylpimeloyl-[acp] methyl ester. 3-Hydroxypimeloyl-[acp] methyl ester <=> Enoylpimeloyl-[acp] methyl ester + H2O (R10121, EC 4.2.1.59). Catalysed by 3-hydroxyacyl-[acyl-carrier-protein] dehydratase: fabZ.
(9) Enoylpimeloyl-[acp] methyl ester <=> Pimeloyl-[acyl-carrier protein] methyl ester. Enoylpimeloyl-[acp] methyl ester + NADPH + H+ <=> Pimeloyl-[acyl-carrier protein] methyl ester + NADP+ (R10122, EC 1.3.1.10). Catalysed by enoyl-[acyl-carrier protein] reductase I: fabI.
(10) Pimeloyl-[acyl-carrier protein] methyl ester <=> Pimeloyl-[acyl-carrier protein]. Reaction R09725. No gene is listed for this step.

Reaction sequence 42 (genes listed for only part of it):
(1) L-Aspartate <=> 4-Phospho-L-aspartate. Reaction R00480 (MGG13_01815, MGG13_05795), as in step 1 of reaction sequence 40.
(2) 4-Phospho-L-aspartate <=> L-Aspartate 4-semialdehyde. Reaction R02291 (MGG13_01820), as in step 2 of reaction sequence 40.
(3) L-Aspartate 4-semialdehyde <=> L-Homoserine. Reaction R01773 or R01775. No gene is listed for this step.
(4) L-Homoserine <=> O-Succinyl-L-homoserine. Succinyl-CoA + L-Homoserine <=> CoA + O-Succinyl-L-homoserine (R01777, EC 2.3.1.46). Catalysed by homoserine O-succinyltransferase/O-acetyltransferase: MGG13_01760.
(5) O-Succinyl-L-homoserine <=> L-Cystathionine. Reaction R03260. No gene is listed for this step.
(6) From the product of step 3: L-Homoserine <=> O-Phospho-L-homoserine. ATP + L-Homoserine <=> ADP + O-Phospho-L-homoserine (R01771, EC 2.7.1.39). Catalysed by homoserine kinase: thrB (MGG13_05810).
(7) O-Phospho-L-homoserine <=> L-Cystathionine. Reaction R13363. No gene is listed for this step.
(8) L-Cystathionine <=> L-Homocysteine. L-Cystathionine + H2O <=> L-Homocysteine + Ammonia + Pyruvate (R01286, EC 4.4.1.13). Catalysed by cysteine-S-conjugate beta-lyase: MGG13_08110.
(9) L-Homocysteine <=> L-Methionine. 5-Methyltetrahydrofolate + L-Homocysteine <=> Tetrahydrofolate + L-Methionine (R00946, EC 2.1.1.13). Catalysed by methionine synthase / methylenetetrahydrofolate reductase (NADH): MGG13_01470. Alternatively: 5-Methyltetrahydropteroyltri-L-glutamate + L-Homocysteine <=> Tetrahydropteroyltri-L-glutamate + L-Methionine (R04405, EC 2.1.1.14). Catalysed by 5-methyltetrahydropteroyltriglutamate--homocysteine methyltransferase: metE (MGG13_01475).

Reaction sequence 43 (genes listed for only part of it):
(1) L-Glutamyl-tRNA(Glu) <=> (S)-4-Amino-5-oxopentanoate. Reaction R04109 (hemA), as in step 1 of reaction sequence 11.
(2) (S)-4-Amino-5-oxopentanoate <=> 5-Aminolevulinate. Reaction R02272 (hemL, MGG13_08925), as in step 2 of reaction sequence 11.
(3) 5-Aminolevulinate <=> Porphobilinogen. Reaction R00036 (hemB), as in step 3 of reaction sequence 11.
(4) Porphobilinogen <=> Hydroxymethylbilane. Reaction R00084 (hemC), as in step 4 of reaction sequence 11.
(5) Hydroxymethylbilane <=> Uroporphyrinogen III. Reaction R03165 (MGG13_07520), as in step 5 of reaction sequence 11.
(6) Uroporphyrinogen III <=> Precorrin 2. 2 S-Adenosyl-L-methionine + Uroporphyrinogen III <=> 2 S-Adenosyl-L-homocysteine + Precorrin 2 (R03194, EC 2.1.1.107). Catalysed by uroporphyrin-III C-methyltransferase: cobA (MGG13_07735).
(7) Precorrin 2 <=> Sirohydrochlorin. Precorrin 2 + NAD+ <=> Sirohydrochlorin + NADH + H+ (R03947, EC 1.3.1.76). Catalysed by precorrin-2 dehydrogenase: MGG13_07750.
(8) Sirohydrochlorin <=> Siroheme. Reaction R02864. No gene is listed for this step.

Reaction sequence 44 (genes listed for only part of it):
(1) Sulfur-carrier protein <=> Adenylyl-[sulfur-carrier protein]. Sulfur-carrier protein + ATP <=> Adenylyl-[sulfur-carrier protein] + Diphosphate (R07459, EC 2.7.7.73). Catalysed by sulfur carrier protein ThiS adenylyltransferase: MGG13_00515.
(2) Adenylyl-[sulfur-carrier protein] <=> Thiocarboxy-[sulfur-carrier protein]. [Enzyme]-S-sulfanylcysteine + Adenylyl-[sulfur-carrier protein] + Reduced acceptor <=> AMP + Thiocarboxy-[sulfur-carrier protein] + [Enzyme]-cysteine + Acceptor (R07461, EC 2.8.1.4). Catalysed by tRNA uracil 4-sulfurtransferase: thiI (MGG13_07950).
(3) New starting compound: Glycine <=> Iminoglycine. Glycine + Oxygen <=> Iminoglycine + Hydrogen peroxide (R07463, EC 1.4.3.19). Catalysed by glycine oxidase: MGG13_00530.
(4) 1-Deoxy-D-xylulose 5-phosphate + Iminoglycine + Thiocarboxy-[sulfur-carrier protein] <=> 2-[(2R,5Z)-2-Carboxy-4-methylthiazol-5(2H)-ylidene]ethyl phosphate. 1-Deoxy-D-xylulose 5-phosphate + Iminoglycine + Thiocarboxy-[sulfur-carrier protein] <=> 2-[(2R,5Z)-2-Carboxy-4-methylthiazol-5(2H)-ylidene]ethyl phosphate + Sulfur-carrier protein + 2 H2O (R10247, EC 2.8.1.10). Catalysed by thiazole synthase: MGG13_00520.
(5) 2-[(2R,5Z)-2-Carboxy-4-methylthiazol-5(2H)-ylidene]ethyl phosphate <=> 2-(2-Carboxy-4-methylthiazol-5-yl)ethyl phosphate (R09977, EC 5.3.99.10). Catalysed by thiazole tautomerase (transcriptional regulator TenI): MGG13_00535.
(6) New starting compound: Aminoimidazole ribotide <=> 4-Amino-2-methyl-5-(phosphooxymethyl)pyrimidine. Reaction R03472. No gene is listed for this step.
(7) 4-Amino-2-methyl-5-(phosphooxymethyl)pyrimidine <=> 4-Amino-5-hydroxymethyl-2-methylpyrimidine diphosphate. Reaction R04509 (thiD), as in step 3 of reaction sequence 30.
(8) 4-Amino-5-hydroxymethyl-2-methylpyrimidine diphosphate + 2-(2-Carboxy-4-methylthiazol-5-yl)ethyl phosphate <=> Thiamin monophosphate. 4-Amino-5-hydroxymethyl-2-methylpyrimidine diphosphate + 2-(2-Carboxy-4-methylthiazol-5-yl)ethyl phosphate <=> Thiamin monophosphate + Diphosphate + CO2 (R10712, EC 2.5.1.3). Catalysed by thiamine-phosphate pyrophosphorylase: thiE.
(9) Thiamin monophosphate <=> Thiamin diphosphate. Reaction R00617. No gene is listed for this step.

Reaction sequence 45:
(1) L-Glutamine <=> Carbamoyl phosphate. 2 ATP + L-Glutamine + HCO3- + H2O <=> 2 ADP + Orthophosphate + L-Glutamate + Carbamoyl phosphate (R00575, EC 6.3.5.5). Catalysed by carbamoyl-phosphate synthase large subunit: carB (MGG13_04655); carbamoyl-phosphate synthase small subunit: MGG13_04650.
(2) Carbamoyl phosphate <=> N-Carbamoyl-L-aspartate. Carbamoyl phosphate + L-Aspartate <=> Orthophosphate + N-Carbamoyl-L-aspartate (R01397, EC 2.1.3.2). Catalysed by aspartate carbamoyltransferase catalytic subunit: MGG13_04640.
(3) N-Carbamoyl-L-aspartate <=> (S)-Dihydroorotate. (S)-Dihydroorotate + H2O <=> N-Carbamoyl-L-aspartate (R01993, EC 3.5.2.3). Catalysed by dihydroorotase: MGG13_04645.
(4) (S)-Dihydroorotate <=> Orotate. (S)-Dihydroorotate + NAD+ <=> Orotate + H+ + NADH (R01869, EC 1.3.1.14). Catalysed by dihydroorotate dehydrogenase electron transfer subunit: MGG13_04660; dihydroorotate dehydrogenase (NAD+) catalytic subunit: MGG13_04665.
(5) Orotate + 5-Phospho-alpha-D-ribose 1-diphosphate <=> Orotidine 5'-phosphate. Orotidine 5'-phosphate + Diphosphate <=> Orotate + 5-Phospho-alpha-D-ribose 1-diphosphate (R01870, EC 2.4.2.10). Catalysed by orotate phosphoribosyltransferase: pyrE (MGG13_04675).
(6) Orotidine 5'-phosphate <=> UMP. Orotidine 5'-phosphate <=> UMP + CO2 (R00965, EC 4.1.1.23). Catalysed by orotidine-5'-phosphate decarboxylase: pyrF (MGG13_04670).

Reaction sequence 46 (genes listed for only part of it):
(1) L-Methionine <=> S-Adenosyl-L-methionine. Reaction R00177 (metK), as in step 1 of reaction sequence 5.
(2) S-Adenosyl-L-methionine <=> S-Adenosyl-L-homocysteine. Reaction R10404. No gene is listed for this step.
(3) S-Adenosyl-L-homocysteine <=> S-Ribosyl-L-homocysteine. S-Adenosyl-L-homocysteine + H2O <=> S-Ribosyl-L-homocysteine + Adenine (R00194, EC 3.2.2.9). Catalysed by adenosylhomocysteine nucleosidase: mtnN.
(4) S-Ribosyl-L-homocysteine <=> L-Homocysteine. S-Ribosyl-L-homocysteine <=> (S)-4,5-Dihydroxypentane-2,3-dione + L-Homocysteine (R01291, EC 4.4.1.21). Catalysed by S-ribosylhomocysteine lyase: MGG13_10095.
(5) L-Homocysteine <=> L-Cystathionine. O-Acetyl-L-serine + L-Homocysteine <=> L-Cystathionine + Acetate (R10305, EC 2.5.1.134). Catalysed by cystathionine beta-synthase (O-acetyl-L-serine): MGG13_10085.
(6) L-Cystathionine <=> L-Cysteine. L-Cystathionine + H2O <=> L-Cysteine + Ammonia + 2-Oxobutanoate (R01001, EC 4.4.1.1). Catalysed by cystathionine gamma-lyase / homocysteine desulfhydrase: MGG13_10090.

Reaction sequence 47 (genes listed for only part of it):
(1) trans,trans-Farnesyl diphosphate <=> Presqualene diphosphate. 2 trans,trans-Farnesyl diphosphate <=> Diphosphate + Presqualene diphosphate (R00702, EC 2.5.1.96). Catalysed by 4,4'-diapophytoene synthase: MGG13_00645.
(2) Presqualene diphosphate <=> 4,4'-Diapophytoene. Presqualene diphosphate <=> 4,4'-Diapophytoene + Diphosphate (R09793, EC 2.5.1.96). Catalysed by 4,4'-diapophytoene synthase: MGG13_00645.
(3) 4,4'-Diapophytoene <=> 4,4'-Diaponeurosporene. Reaction R07653. No gene is listed for this step.
(4) 4,4'-Diaponeurosporene <=> 4,4'-Diaponeurosporen-4-al. 4,4'-Diaponeurosporene + 2 Reduced acceptor + 2 Oxygen <=> 4,4'-Diaponeurosporen-4-al + 2 Acceptor + 3 H2O (R09727, EC 1.14.99.44). Catalysed by diapolycopene oxygenase: crtI (MGG13_00650).
(5) 4,4'-Diaponeurosporen-4-al <=> 4,4'-Diaponeurosporenic acid. 4,4'-Diaponeurosporen-4-al + Reduced acceptor + Oxygen <=> 4,4'-Diaponeurosporenic acid + Acceptor + H2O (R09728, EC 1.2.99.-). Catalysed by 4,4'-diapolycopenoate synthase / 4,4'-diaponeurosporenal dehydrogenase: MGG13_09295; diapolycopene oxygenase: crtI.
(6) 4,4'-Diaponeurosporenic acid <=> Glucosyl-4,4'-diaponeurosporenoate (R07655, EC 2.4.1.-). Catalysed by 4,4'-diaponeurosporenoate glycosyltransferase: MGG13_00655.
(7) Glucosyl-4,4'-diaponeurosporenoate <=> Staphyloxanthin (R07656, EC 2.3.1.-). Catalysed by glycosyl-4,4'-diaponeurosporenoate acyltransferase: MGG13_00630.

Reaction sequence 48:
(1) Nitrate <=> Nitrite. Nitrite + Acceptor + H2O <=> Nitrate + Reduced acceptor (R00798, EC 1.7.99.-). Catalysed by nitrate reductase / nitrite oxidoreductase, alpha subunit: MGG13_00790; nitrate reductase / nitrite oxidoreductase, beta subunit: narH (MGG13_00795); nitrate reductase gamma subunit: narI (MGG13_00805).
(2) Nitrite <=> Ammonia. Ammonia + 3 NAD+ + 2 H2O <=> Nitrite + 3 NADH + 3 H+ (R00787, EC 1.7.1.4). Catalysed by nitrite reductase [NAD(P)H] small subunit: MGG13_07740; nitrite reductase [NAD(P)H] large subunit: nirB (MGG13_07745). Alternatively: Ammonia + 3 NADP+ + 2 H2O <=> Nitrite + 3 NADPH + 3 H+ (R00789, EC 1.7.1.4). Catalysed by nitrite reductase [NAD(P)H] small subunit: MGG13_07740; nitrite reductase [NAD(P)H] large subunit: nirB.

Reaction sequence 49:
(1) Starch <=> D-Glucose 1-phosphate. Starch + Orthophosphate <=> Amylose + D-Glucose 1-phosphate (R02111, EC 2.4.1.1). Catalysed by glycogen phosphorylase: MGG13_04715; pullulanase: pulA (MGG13_04690).
(2) D-Glucose 1-phosphate <=> D-Glucose 6-phosphate (R08639, EC 5.4.2.2). Catalysed by phosphoglucomutase: MGG13_04685.

Further reactions:
  Catechol <=> 2-Hydroxymuconate semialdehyde. Catechol + Oxygen <=> 2-Hydroxymuconate semialdehyde (R00816, EC 1.13.11.2). Catalysed by catechol 2,3-dioxygenase: MGG13_09605.
  2-Hydroxymuconate <=> gamma-Oxalocrotonate (R03966, EC 5.3.2.6). Catalysed by 4-oxalocrotonate tautomerase: MGG13_06020.
  4-Methylcatechol <=> 2-Hydroxy-5-methyl-cis,cis-muconic semialdehyde. 4-Methylcatechol + Oxygen <=> 2-Hydroxy-5-methyl-cis,cis-muconic semialdehyde (R05295, EC 1.13.11.2). Catalysed by catechol 2,3-dioxygenase: MGG13_09605.
  2-Hydroxy-5-methyl-cis,cis-muconate <=> 2-Oxo-5-methyl-cis-muconate (R05389, EC 5.3.2.6). Catalysed by 4-oxalocrotonate tautomerase: MGG13_06020.
  D-Erythrose 4-phosphate + Glycerone phosphate <=> Sedoheptulose 1,7-bisphosphate. Sedoheptulose 1,7-bisphosphate <=> Glycerone phosphate + D-Erythrose 4-phosphate (R01829, EC 4.1.2.13). Catalysed by fructose-bisphosphate aldolase, class II: MGG13_10020.
  15-cis-Phytoene <=> all-trans-Phytofluene. 15-cis-Phytoene + Acceptor <=> all-trans-Phytofluene + Reduced acceptor (R09692, EC 1.3.99.28, 1.3.99.29, 1.3.99.31). Catalysed by phytoene desaturase: crtI (MGG13_00640).
  all-trans-Phytofluene <=> all-trans-zeta-Carotene. all-trans-Phytofluene + Acceptor <=> all-trans-zeta-Carotene + Reduced acceptor (R04787, EC 1.3.99.28, 1.3.99.29, 1.3.99.31). Catalysed by phytoene desaturase: crtI.
  all-trans-zeta-Carotene <=> all-trans-Neurosporene. all-trans-zeta-Carotene + Reduced acceptor + Oxygen <=> all-trans-Neurosporene + 2 H2O + Acceptor (R04798, EC 1.3.99.26, 1.3.99.28, 1.3.99.31). Catalysed by phytoene desaturase: crtI.
  all-trans-Neurosporene <=> Lycopene. all-trans-Neurosporene + Reduced acceptor + Oxygen <=> Lycopene + Acceptor + 2 H2O (R04800, EC 1.3.99.26, 1.3.99.31). Catalysed by phytoene desaturase: crtI.
  (S)-3-Methyl-2-oxopentanoic acid <=> L-Isoleucine. L-Isoleucine + 2-Oxoglutarate <=> (S)-3-Methyl-2-oxopentanoic acid + L-Glutamate (R02199, EC 2.6.1.42). Catalysed by branched-chain amino acid aminotransferase: MGG13_10460.
  5-Oxopentanoate <=> Glutarate. 5-Oxopentanoate + NAD+ + H2O <=> Glutarate + NADH + H+ (R02401, EC 1.2.1.20). Catalysed by succinate-semialdehyde dehydrogenase / glutarate-semialdehyde dehydrogenase: MGG13_00895.
  3-(Imidazol-4-yl)-2-oxopropyl phosphate <=> L-Histidinol phosphate. L-Histidinol phosphate + 2-Oxoglutarate <=> 3-(Imidazol-4-yl)-2-oxopropyl phosphate + L-Glutamate (R03243, EC 2.6.1.9). Catalysed by histidinol-phosphate aminotransferase: hisC (MGG13_03070).
  Hydroxypyruvate <=> D-Glycerate. D-Glycerate + NAD+ <=> Hydroxypyruvate + NADH + H+ (R01388, EC 1.1.1.26). Catalysed by glyoxylate reductase: MGG13_03535.
  D-Glycerate <=> 2-Phospho-D-glycerate. D-Glycerate + ATP <=> 2-Phospho-D-glycerate + ADP (R08572, EC 2.7.1.165). Catalysed by glycerate 2-kinase: MGG13_03165.
  2-Phosphoglycolate <=> Glycolate. 2-Phosphoglycolate + H2O <=> Glycolate + Orthophosphate (R01334, EC 3.1.3.18). Catalysed by phosphoglycolate phosphatase: MGG13_09445, MGG13_10455.
  Uridine <=> alpha-D-Ribose 1-phosphate. Uridine + Orthophosphate <=> Uracil + alpha-D-Ribose 1-phosphate (R01876, EC 2.4.2.2). Catalysed by pyrimidine-nucleoside phosphorylase: MGG13_10135.
  Guanosine <=> alpha-D-Ribose 1-phosphate. Guanosine + Orthophosphate <=> Guanine + alpha-D-Ribose 1-phosphate (R02147, EC 2.4.2.1). Catalysed by purine-nucleoside phosphorylase: deoD (MGG13_00725); purine-nucleoside/S-methyl-5'-thioadenosine phosphorylase / adenosine deaminase: pgeF.
  2-Methoxy-6-all-trans-polyprenyl-1,4-benzoquinol <=> 5-Methoxy-2-methyl-3-(all-trans-polyprenyl)benzene-1,4-diol. S-Adenosyl-L-methionine + 2-Methoxy-6-all-trans-polyprenyl-1,4-benzoquinol <=> S-Adenosyl-L-homocysteine + 5-Methoxy-2-methyl-3-(all-trans-polyprenyl)benzene-1,4-diol (R09737, EC 2.1.1.201). Catalysed by demethylmenaquinone methyltransferase / 2-methoxy-6-polyprenyl-1,4-benzoquinol methylase: MGG13_06475.
  N-Succinyl-LL-2,6-diaminoheptanedioate <=> LL-2,6-Diaminoheptanedioate. N-Succinyl-LL-2,6-diaminoheptanedioate + H2O <=> Succinate + LL-2,6-Diaminoheptanedioate (R02734, EC 3.5.1.18). Catalysed by succinyl-diaminopimelate desuccinylase: pepV (MGG13_08130).
  Nicotinate D-ribonucleotide <=> Deamino-NAD+. ATP + Nicotinate D-ribonucleotide <=> Diphosphate + Deamino-NAD+ (R03005, EC 2.7.7.1, 2.7.7.18). Catalysed by nicotinate-nucleotide adenylyltransferase: nadD (MGG13_07145); HTH-type transcriptional regulator, transcriptional repressor of NAD biosynthesis genes: MGG13_08215.
  Deamino-NAD+ <=> NAD+. ATP + Deamino-NAD+ + Ammonia <=> AMP + Diphosphate + NAD+ (R00189, EC 6.3.1.5). Catalysed by NAD+ synthase: nadE (MGG13_09240).
  (Z)-But-2-ene-1,2,3-tricarboxylate <=> (2S,3R)-3-Hydroxybutane-1,2,3-tricarboxylate. (2S,3R)-3-Hydroxybutane-1,2,3-tricarboxylate <=> (Z)-But-2-ene-1,2,3-tricarboxylate + H2O (R04425, EC 4.2.1.99). Catalysed by aconitate hydratase A / 2-methylisocitrate dehydratase: acnA.
  L-Leucine <=> 4-Methyl-2-oxopentanoate. L-Leucine + 2-Oxoglutarate <=> 4-Methyl-2-oxopentanoate + L-Glutamate (R01090, EC 2.6.1.42). Catalysed by branched-chain amino acid aminotransferase: MGG13_10460.
  4-Methyl-2-oxopentanoate + Thiamin diphosphate <=> 3-Methyl-1-hydroxybutyl-ThPP + CO2 (R07601, EC 1.2.4.4). Catalysed by 2-oxoisovalerate dehydrogenase E1 component subunit alpha: MGG13_00395; 2-oxoisovalerate dehydrogenase E1 component subunit beta: MGG13_00400.
  3-Methyl-1-hydroxybutyl-ThPP + Enzyme N6-(lipoyl)lysine <=> [Dihydrolipoyllysine-residue (2-methylpropanoyl)transferase] S-(3-methylbutanoyl)dihydrolipoyllysine + Thiamin diphosphate (R07602, EC 1.2.4.4). Catalysed by 2-oxoisovalerate dehydrogenase E1 component subunit alpha: MGG13_00395; 2-oxoisovalerate dehydrogenase E1 component subunit beta: MGG13_00400.
  [Dihydrolipoyllysine-residue (2-methylpropanoyl)transferase] S-(3-methylbutanoyl)dihydrolipoyllysine <=> 3-Methylbutanoyl-CoA + Enzyme N6-(dihydrolipoyl)lysine. 3-Methylbutanoyl-CoA + Enzyme N6-(dihydrolipoyl)lysine <=> CoA + [Dihydrolipoyllysine-residue (2-methylpropanoyl)transferase] S-(3-methylbutanoyl)dihydrolipoyllysine (R04097, EC 2.3.1.168). Catalysed by 2-oxoisovalerate dehydrogenase E2 component (dihydrolipoyl transacylase): MGG13_00405.
  Oxaloacetate <=> L-Aspartate. L-Aspartate + 2-Oxoglutarate <=> Oxaloacetate + L-Glutamate (R00355, EC 2.6.1.1). Catalysed by aspartate aminotransferase: MGG13_06370.
  Anthraniloyl-CoA <=> 2-Methylquinolin-4-ol. Anthraniloyl-CoA + 2 Malonyl-CoA <=> 2-Methylquinolin-4-ol + 3 CO2 + 3 CoA (R12049, EC 2.3.1.-). Catalysed by acyl carrier protein: MGG13_04880.
  Acetate <=> Acetyl-CoA. ATP + Acetate + CoA <=> AMP + Diphosphate + Acetyl-CoA (R00235, EC 6.2.1.1). Catalysed by acetyl-CoA synthetase: acsA (MGG13_04935).
  5,10-Methylenetetrahydrofolate <=> 5-Methyltetrahydrofolate. 5-Methyltetrahydrofolate + NAD+ <=> 5,10-Methylenetetrahydrofolate + NADH + H+ (R07168, EC 1.5.1.54). Catalysed by methionine synthase / methylenetetrahydrofolate reductase (NADH): MGG13_01470.
  2-[(L-Alanin-3-ylcarbamoyl)methyl]-2-hydroxybutanedioate <=> 2-[(2-Aminoethylcarbamoyl)methyl]-2-hydroxybutanedioate. 2-[(L-Alanin-3-ylcarbamoyl)methyl]-2-hydroxybutanedioate <=> 2-[(2-Aminoethylcarbamoyl)methyl]-2-hydroxybutanedioate + CO2 (R12309, EC 4.1.1.117). Catalysed by 2-[(L-alanin-3-ylcarbamoyl)methyl]-2-hydroxybutanedioate decarboxylase: MGG13_01660.
  2-[(2-Aminoethylcarbamoyl)methyl]-2-hydroxybutanedioate <=> 2-[(L-Alanin-3-ylcarbamoyl)methyl]-3-(2-aminoethylcarbamoyl)-2-hydroxypropanoate. ATP + 2-[(2-Aminoethylcarbamoyl)methyl]-2-hydroxybutanedioate + L-2,3-Diaminopropanoate <=> AMP + Diphosphate + 2-[(L-Alanin-3-ylcarbamoyl)methyl]-3-(2-aminoethylcarbamoyl)-2-hydroxypropanoate (R12311, EC 6.3.2.55). Catalysed by 2-[(L-alanin-3-ylcarbamoyl)methyl]-3-(2-aminoethylcarbamoyl)-2-hydroxypropanoate/diaminobutyryl-citryl-ethanolamine synthase: MGG13_01650.
  Adenosine <=> Inosine. Adenosine + H2O <=> Inosine + Ammonia (R01560, EC 3.5.4.4). Catalysed by purine-nucleoside/S-methyl-5'-thioadenosine phosphorylase / adenosine deaminase: pgeF.
  Inosine <=> Hypoxanthine. Inosine + Orthophosphate <=> Hypoxanthine + alpha-D-Ribose 1-phosphate (R01863, EC 2.4.2.1). Catalysed by purine-nucleoside phosphorylase: deoD; purine-nucleoside/S-methyl-5'-thioadenosine phosphorylase / adenosine deaminase: pgeF.
  Thiamin monophosphate <=> Thiamine. Thiamin monophosphate + H2O <=> Thiamine + Orthophosphate (R02135, EC 3.1.3.100). Catalysed by ribosome biogenesis GTPase / thiamine phosphate phosphatase: rsgA (MGG13_02830), rsgA (MGG13_04820).
  Thiamine <=> Thiamin diphosphate. ATP + Thiamine <=> AMP + Thiamin diphosphate (R00619, EC 2.7.6.2). Catalysed by thiamine pyrophosphokinase: MGG13_04830.
  UDP-N-acetyl-alpha-D-glucosamine <=> UDP-2-acetamido-4-dehydro-2,6-dideoxyglucose. UDP-N-acetyl-alpha-D-glucosamine <=> UDP-2-acetamido-4-dehydro-2,6-dideoxyglucose + H2O (R10266, EC 4.2.1.135). Catalysed by UDP-N-acetylglucosamine 4,6-dehydratase: MGG13_04045.
  2-trans,6-trans-Farnesal <=> Farnesoic acid. 2-trans,6-trans-Farnesal + NAD+ + H2O <=> Farnesoic acid + NADH + H+ (R08146, EC 1.2.1.3). Catalysed by aldehyde dehydrogenase (NAD+): MGG13_04920.
  Dethiobiotin <=> Biotin. Dethiobiotin + Sulfur donor + 2 S-Adenosyl-L-methionine + 2 e- + 2 H+ <=> Biotin + 2 L-Methionine + 2 5'-Deoxyadenosine (R01078, EC 2.8.1.6). Catalysed by biotin synthase: bioB (MGG13_03550).
  L-Threonine <=> 2-Oxobutanoate. L-Threonine <=> 2-Oxobutanoate + Ammonia (R00996, EC 4.3.1.19). Catalysed by threonine dehydratase: tdcB (MGG13_01635).
  7,8-Dihydroneopterin 3'-triphosphate <=> 6-Pyruvoyltetrahydropterin. 7,8-Dihydroneopterin 3'-triphosphate <=> 6-Pyruvoyltetrahydropterin + Triphosphate (R04286, EC 4.2.3.12). Catalysed by 6-pyruvoyltetrahydropterin/6-carboxytetrahydropterin synthase: MGG13_00600, queD.
  Ammonia <=> L-Glutamine. ATP + L-Glutamate + Ammonia <=> ADP + Orthophosphate + L-Glutamine (R00253, EC 6.3.1.2). Catalysed by glutamine synthetase: glnA (MGG13_05485).
  L-Arginine <=> L-Ornithine + Urea. L-Arginine + H2O <=> L-Ornithine + Urea (R00551, EC 3.5.3.1). Catalysed by arginase: rocF (MGG13_02325).
  L-Tyrosine <=> 3-(4-Hydroxyphenyl)pyruvate. L-Tyrosine + 2-Oxoglutarate <=> 3-(4-Hydroxyphenyl)pyruvate + L-Glutamate (R00734, EC 2.6.1.1, 2.6.1.9). Catalysed by aspartate aminotransferase: MGG13_06370; histidinol-phosphate aminotransferase: hisC.
  O-Phospho-L-homoserine <=> L-Threonine. O-Phospho-L-homoserine + H2O <=> L-Threonine + Orthophosphate (R01466, EC 4.2.3.1). Catalysed by threonine synthase: thrC (MGG13_05805).
  L-Serine <=> Pyruvate. L-Serine <=> Pyruvate + Ammonia (R00220, EC 4.3.1.17, 4.3.1.19). Catalysed by L-serine dehydratase: sdaAB (MGG13_08005), sdaAA (MGG13_08010); threonine dehydratase: tdcB.
  3-Aminopropanal <=> beta-Alanine. 3-Aminopropanal + NAD+ + H2O <=> beta-Alanine + NADH + H+ (R00904, EC 1.2.1.3). Catalysed by aldehyde dehydrogenase (NAD+): MGG13_04920.
  Decaprenol phosphate + UDP-N-acetyl-D-glucosamine <=> GlcNAc-pyrophosphoryldecaprenol. UDP-N-acetyl-D-glucosamine + Decaprenol phosphate <=> UMP + GlcNAc-pyrophosphoryldecaprenol (R12075, EC 2.7.8.35). Catalysed by UDP-GlcNAc:undecaprenyl-phosphate/decaprenyl-phosphate GlcNAc-1-phosphate transferase: MGG13_03195.
  1D-myo-Inositol 3-phosphate <=> myo-Inositol. 1D-myo-Inositol 3-phosphate + H2O <=> myo-Inositol + Orthophosphate (R01187, EC 3.1.3.25). Catalysed by myo-inositol-1(or 4)-monophosphatase: MGG13_04370.
  N4-Acetylaminobutanal <=> 4-Acetamidobutanoate. N4-Acetylaminobutanal + NAD+ + H2O <=> 4-Acetamidobutanoate + NADH + H+ (R05050, EC 1.2.1.3). Catalysed by aldehyde dehydrogenase (NAD+): MGG13_04920.
  D-Galactose <=> alpha-D-Galactose (R10619, EC 5.1.3.3). Catalysed by aldose 1-epimerase: MGG13_10245.
  1-Acyl-sn-glycerol 3-phosphate <=> Phosphatidate. Phosphatidate + CoA <=> 1-Acyl-sn-glycerol 3-phosphate + Acyl-CoA (R02241, EC 2.3.1.51). Catalysed by 1-acyl-sn-glycerol-3-phosphate acyltransferase: MGG13_06225, MGG13_07995.
  [Lipoyl-carrier protein E2]-N6-octanoyl-L-lysine <=> Enzyme N6-(dihydrolipoyl)lysine. [Lipoyl-carrier protein E2]-N6-octanoyl-L-lysine + [Fe-S] cluster scaffold protein carrying a [4Fe-4S]2+ cluster + 2 S-Adenosyl-L-methionine + 2 Reduced [2Fe-2S] ferredoxin + 8 H+ <=> Enzyme N6-(dihydrolipoyl)lysine + [Fe-S] cluster scaffold protein + 2 Hydrogen sulfide + 4 Fe2+ + 2 L-Methionine + 2 5'-Deoxyadenosine + 2 Oxidized [2Fe-2S] ferredoxin (R12423, EC 2.8.1.8). Catalysed by lipoyl synthase: lipA.
  2,5-Dioxopentanoate <=> 2-Oxoglutarate. 2,5-Dioxopentanoate + NADP+ + H2O <=> 2-Oxoglutarate + NADPH + H+ (R00264, EC 1.2.1.3). Catalysed by aldehyde dehydrogenase (NAD+): MGG13_04920.
  Chorismate <=> Prephenate (R01715, EC 5.4.99.5). Catalysed by chorismate mutase: MGG13_07385; 3-deoxy-7-phosphoheptulonate synthase / chorismate mutase: MGG13_08045.
  Phenylpyruvate <=> L-Phenylalanine. L-Phenylalanine + 2-Oxoglutarate <=> Phenylpyruvate + L-Glutamate (R00694, EC 2.6.1.1, 2.6.1.9). Catalysed by aspartate aminotransferase: MGG13_06370; histidinol-phosphate aminotransferase: hisC.
  Succinate semialdehyde <=> Succinate. Succinate semialdehyde + NAD+ + H2O <=> Succinate + NADH + H+ (R00713, EC 1.2.1.16). Catalysed by succinate-semialdehyde dehydrogenase / glutarate-semialdehyde dehydrogenase: MGG13_00895.
  Succinate semialdehyde <=> Succinate. Succinate semialdehyde + NADP+ + H2O <=> Succinate + NADPH + H+ (R00714, EC 1.2.1.16, 1.2.1.79). Catalysed by succinate-semialdehyde dehydrogenase / glutarate-semialdehyde dehydrogenase: MGG13_00895.
  alpha-D-Glucose 6-phosphate <=> D-Glucose 1-phosphate. D-Glucose 1-phosphate <=> alpha-D-Glucose 6-phosphate (R00959, EC 5.4.2.2). Catalysed by phosphoglucomutase: MGG13_04685.
  Phosphatidate <=> CDP-diacylglycerol. CTP + Phosphatidate <=> Diphosphate + CDP-diacylglycerol (R01799, EC 2.7.7.41). Catalysed by phosphatidate cytidylyltransferase: MGG13_05160.
  Kanosamine 6-phosphate <=> Kanosamine. Kanosamine 6-phosphate + H2O <=> Kanosamine + Orthophosphate (R10547, EC 3.1.3.92). Catalysed by kanosamine-6-phosphate phosphatase: MGG13_01085.
  L-Glutamate 5-semialdehyde <=> L-Glutamate. L-Glutamate 5-semialdehyde + NADP+ + H2O <=> L-Glutamate + NADPH + H+ (R13148, EC 1.2.1.88). Catalysed by 1-pyrroline-5-carboxylate dehydrogenase: pruA (MGG13_03665).

Name of this pathway: Metabolic pathways - Macrococcus brunensis
KEGG pathway mbru01100
